Methionine Metabolism in an organism or community that the file does not name
Subsystem of ST32116_grampos_2022gapclosed (jeremymchacon/comets_protocols), a genome-scale metabolic model of an organism or community that the file does not name. It holds 19 reactions and 21 genes.
The model file names no subsystems; reactions are grouped by the subsystem or pathway that their identifiers have in BiGG, VMH, KEGG or MetaCyc, so a group may be only a fragment of its pathway.

- Acetyl-CoA + L-Homoserine <-> CoA + O Acetyl L homoserine in the cytosol. Homoserine O trans acetylase (EC 2.3.1.31), encoded by ST2774273276.
- Hydrogen sulfide + O Acetyl L homoserine -> Acetate + H+ + L-Homocysteine in the cytosol. O acetylhomoserine  thiol  lyase (EC 2.5.1.49), encoded by G_ST2774271004 or ST2774273446.
- S-Adenosyl-L-homocysteine + H2O <-> Adenosine + L-Homocysteine in the cytosol. Adenosylhomocysteinase (EC 3.3.1.1), encoded by G_ST2774270994 or ST2774272690 or ST2774276352.
- L-Homocysteine + L-Serine -> L-Cystathionine + H2O in the cytosol. Cystathionine beta synthase (EC 4.2.1.22), encoded by ST2774272744.
- L-Cystathionine + H2O -> 2-Oxobutanoate + L-Cysteine + Ammonium in the cytosol. Cystathionine g lyase (EC 4.4.1.1), encoded by G_ST2774271004 or ST2774273446.
- L-Cysteine + O Acetyl L homoserine -> Acetate + L-Cystathionine + H+ in the cytosol. Metb1 (EC 2.5.1.48), encoded by ST2774273446.
- L-Cystathionine + H2O -> L-Homocysteine + Ammonium + Pyruvate in the cytosol. Cystathionine b-lyase (EC 4.4.1.8), encoded by G_ST2774271004 or ST2774273446.
- S-Adenosyl-L-methionine + L-Homocysteine -> S-Adenosyl-L-homocysteine + H+ + L-Methionine in the cytosol. Homocysteine S-methyltransferase (EC 2.1.1.10), encoded by G_ST2774272965 or ST2774275187.
- ATP + H2O + L-Methionine -> S-Adenosyl-L-methionine + Phosphate + Diphosphate in the cytosol. Methionine adenosyltransferase (EC 2.5.1.6), encoded by ST2774271274.
- H2O + L-Methionine -> 2-Oxobutanoate + Ammonium + Methanethiol in the cytosol. Methionine g lyase (EC 4.4.1.11), encoded by ST2774271004.
- Hydrogen peroxide + L-Methionine -> H2O + L-Methionine Sulfoxide in the cytosol. Methionine oxidation (spontaneous), spontaneous (no gene).
- L-Methionine Sulfoxide + Reduced thioredoxin -> H2O + L-Methionine + Oxidized thioredoxin in the cytosol. L-methionine-S-oxide reductase (EC 1.8.4.14), encoded by G_ST2774273417 or ST2774275912 or (G_ST2774273417 and ST2774274285) or (G_ST2774274285 and ST2774274724) or (G_ST2774274285 and ST2774275912).
- Hydrogen peroxide + L-Methionine -> H2O + L-methionine-R-sulfoxide in the cytosol. Methionine oxidation 2 (spontaneous), spontaneous (no gene).
- L-methionine-R-sulfoxide + Reduced thioredoxin -> H2O + L-Methionine + Oxidized thioredoxin in the cytosol. L-methionine-R-sulfoxide reductase (EC 1.8.4.14), encoded by G_ST2774273417 or ST2774274724 or ST2774275284 or ST2774275912.
- 5-Methyltetrahydrofolate + L-Homocysteine -> H+ + L-Methionine + 5,6,7,8-Tetrahydrofolate in the cytosol. Methionine synthase (EC 2.1.1.13), encoded by G_ST2774270215 or ST2774271455.
- L-Cysteine + O-Succinyl-L-homoserine -> L-Cystathionine + H+ + Succinate in the cytosol. O-succinylhomoserine lyase (L-cysteine) (EC 2.5.1.48), encoded by G_ST2774271004 or ST2774273446 or ST2774274289.
- L-Homoserine + Succinyl-CoA -> CoA + O-Succinyl-L-homoserine in the cytosol. Homoserine O-succinyltransferase (EC 2.3.1.46), no gene assigned.
- Hydrogen sulfide + O-Succinyl-L-homoserine -> H+ + L-Homocysteine + Succinate in the cytosol. O-succinylhomoserine lyase (H2S) (EC 2.5.1.48), encoded by ST2774273446.
- H2O + O-Succinyl-L-homoserine -> 2-Oxobutanoate + H+ + Ammonium + Succinate in the cytosol. O succinylhomoserine lyase  elimination   reversible (EC 4.2.99.9), encoded by G_ST2774273446 or ST2774274289.

Genes: G_ST2774270994, ST2774272690, ST2774276352, G_ST2774271004, ST2774273446, ST2774272744, G_ST2774272965, ST2774275187, ST2774273276, ST2774271274, ST2774271004, G_ST2774270215, ST2774271455, G_ST2774273417, ST2774275912, ST2774274285, G_ST2774274285, ST2774274724, ST2774275284, ST2774274289, G_ST2774273446